PlantCoreMetabolism v1.3.0 (sshameer/Sorghum): leucinedegradationI
Organism: Zea mays
6 reactions and 15 genes.

reaction | equation | compartment | EC | gene rule | PMID
BRANCHED_CHAINAMINOTRANSFERLEU_RXN_m: BRANCHED-CHAINAMINOTRANSFERLEU-RXN:Branched-chain amino acid aminotransferase | L-Leucine + 2-KETOGLUTARATE <-> 2K-4CH3-PENTANOATE + L-Glutamate | mitochondrion | 2.6.1.42 | Zm00001d045803 or Zm00001d029848 or Zm00001d028303 or Zm00001d002694 or Zm00001d048539 or Zm00001d029231 | -
2KETO_4METHYL_PENTANOATE_DEHYDROG_RXN_m: 2KETO-4METHYL-PENTANOATE-DEHYDROG-RXN:NIL | 2K-4CH3-PENTANOATE + CO-A + NAD -> ISOVALERYL-COA + NADH + CARBON-DIOXIDE | mitochondrion | - | Zm00001d040670 or Zm00001d023694 | -
BRANCHED_CHAINAMINOTRANSFERLEU_RXN_p: BRANCHED-CHAINAMINOTRANSFERLEU-RXN:Branched-chain amino acid aminotransferase | 2-KETOGLUTARATE + L-Leucine <-> L-Glutamate + 2K-4CH3-PENTANOATE | plastid | 2.6.1.42 | Zm00001d045803 or Zm00001d029848 or Zm00001d028303 or Zm00001d002694 or Zm00001d048539 or Zm00001d029231 | -
METHYLCROTONYL_COA_CARBOXYLASE_RXN_m: METHYLCROTONYL-COA-CARBOXYLASE-RXN:Methylcrotonyl-CoA carboxylase | 0.9 ATP + 0.1 aATP + 3-METHYL-CROTONYL-COA + H2CO3 -> 0.8 ADP + Pi + 0.2 aADP + TRANS-3-METHYL-GLUTACONYL-COA + 0.9 H+ | mitochondrion | 6.4.1.4 | Zm00001d031013 or Zm00001d040296 or Zm00001d050336 | -
METHYLGLUTACONYL_COA_HYDRATASE_RXN_m: METHYLGLUTACONYL-COA-HYDRATASE-RXN:Methylglutaconyl-CoA hydratase | TRANS-3-METHYL-GLUTACONYL-COA + H2O -> 3-HYDROXY-3-METHYL-GLUTARYL-COA | mitochondrion | 4.2.1.18 | Zm00001d017458 or Zm00001d017459 | -
HYDROXYMETHYLGLUTARYL_COA_LYASE_RXN_m: HYDROXYMETHYLGLUTARYL-COA-LYASE-RXN:Hydroxymethylglutaryl-CoA lyase | 3-HYDROXY-3-METHYL-GLUTARYL-COA -> 3-KETOBUTYRATE + ACETYL-COA | mitochondrion | 4.1.3.4 | Zm00001d008271 or Zm00001d052444 | -

Genes: Zm00001d040670, Zm00001d023694, Zm00001d017458, Zm00001d017459, Zm00001d008271, Zm00001d052444, Zm00001d045803, Zm00001d029848, Zm00001d028303, Zm00001d002694, Zm00001d048539, Zm00001d029231, Zm00001d031013, Zm00001d040296, Zm00001d050336